pyruvate fermentation to (S)-acetoin in an organism or community that the file does not name
Subsystem of GCA_006742065.1 (dienerlab/2026_strain_course), a genome-scale metabolic model of an organism or community that the file does not name. It holds 8 reactions and 5 genes.

- NAD + ACTN <=> H+ + NADH + DTYL in the cytosol. Acetoin:NAD+ oxidoreductase (EC 1.1.1.303), encoded by AP019716_1_2815.
- H+ + 2 Pyruvate => CO2 + ALCTT in the cytosol. pyruvate:pyruvate acetaldehydetransferase (decarboxylating) (EC 2.2.1.6), encoded by AP019716_1_1496 or AP019716_1_1838 or AP019716_1_244 or AP019716_1_644.
- ALCTT + TPP <=> Pyruvate + 2-Hydroxyethyl-ThPP in the cytosol. 2-Acetolactate pyruvate-lyase (carboxylating) (EC 2.2.1.6), encoded by AP019716_1_1496 or AP019716_1_1838 or AP019716_1_244 or AP019716_1_644.
- H+ + Pyruvate + TPP => CO2 + 2-Hydroxyethyl-ThPP in the cytosol. pyruvate:thiamin diphosphate acetaldehydetransferase (decarboxylating) (EC 2.2.1.6), encoded by AP019716_1_1496 or AP019716_1_1838 or AP019716_1_244 or AP019716_1_644.
- 2-Hydroxyethyl-ThPP + 2-Oxobutyrate <=> TPP + 2-Aceto-2-hydroxybutanoate in the cytosol. (S)-2-Aceto-2-hydroxybutanoate pyruvate-lyase (carboxylating) (EC 2.2.1.6), encoded by AP019716_1_1496 or AP019716_1_1838 or AP019716_1_244 or AP019716_1_644.
- TPP + (2S)-2-hydroxy-2-methyl-3-oxobutanoate <=> Pyruvate + 2-Hydroxyethyl-ThPP in the cytosol. (S)-2-Acetolactate pyruvate-lyase (carboxylating) (EC 2.2.1.6), encoded by AP019716_1_1496 or AP019716_1_1838 or AP019716_1_244 or AP019716_1_644.
- H+ + Pyruvate + 2-Oxobutyrate => CO2 + 2-Aceto-2-hydroxybutanoate in the cytosol. pyruvate:2-oxobutanoate acetaldehydetransferase (decarboxylating) (EC 2.2.1.6), encoded by AP019716_1_1496 or AP019716_1_1838 or AP019716_1_244 or AP019716_1_644.
- H+ + 2 Pyruvate => CO2 + (2S)-2-hydroxy-2-methyl-3-oxobutanoate in the cytosol. pyruvate:pyruvate acetaldehydetransferase (decarboxylating) (EC 2.2.1.6), encoded by AP019716_1_1496 or AP019716_1_1838 or AP019716_1_244 or AP019716_1_644.

Genes: AP019716_1_1496, AP019716_1_1838, AP019716_1_244, AP019716_1_644, AP019716_1_2815